Cardiolipin Biosynthesis CL(14:0/14:0/18:1(9Z)/20:4(8Z,11Z,14Z,17Z)) (SMP0096250, PW097273)

Organism: Drosophila melanogaster
Category: Metabolic

Description:
Cardiolipin (CL) is an important component of the inner mitochondrial membrane where it constitutes about 20% of the total lipid composition. It is essential for the optimal function of numerous enzymes that are involved in mitochondrial energy metabolism (Wikipedia). Cardiolipin biosynthesis occurs mainly in the mitochondria, but there also exists an alternative synthesis route for CDP-diacylglycerol that takes place in the endoplasmic reticulum. This second route may supplement this pathway. All membrane-localized enzymes are coloured dark green in the image. First, dihydroxyacetone phosphate (or glycerone phosphate) from glycolysis is used by the cytosolic enzyme glycerol-3-phosphate dehydrogenase [NAD(+)] to synthesize sn-glycerol 3-phosphate. Second, the mitochondrial outer membrane enzyme glycerol-3-phosphate acyltransferase esterifies an acyl-group to the sn-1 position of sn-glycerol 3-phosphate to form 1-acyl-sn-glycerol 3-phosphate (lysophosphatidic acid or LPA). Third, the enzyme 1-acyl-sn-glycerol-3-phosphate acyltransferase converts LPA into phosphatidic acid (PA or 1,2-diacyl-sn-glycerol 3-phosphate) by esterifying an acyl-group to the sn-2 position of the glycerol backbone. PA is then transferred to the inner mitochondrial membrane to continue cardiolipin synthesis. Fourth, magnesium-dependent phosphatidate cytidylyltransferase catalyzes the conversion of PA into CDP-diacylglycerol. Fifth, CDP-diacylglycerol--glycerol-3-phosphate 3-phosphatidyltransferase synthesizes phosphatidylglycerophosphate (PGP). Sixth, phosphatidylglycerophosphatase and protein-tyrosine phosphatase dephosphorylates PGP to form phosphatidylglycerol (PG). Last, cardiolipin synthase catalyzes the synthesis of cardiolipin by transferring a phosphatidyl group from a second CDP-diacylglycerol to PG. It requires a divalent metal cation cofactor.

Steps:
1. NADH + Dihydroxyacetone phosphate + Hydrogen Ion => NAD + Glycerol 3-phosphate; enzyme: Glycerol-3-phosphate dehydrogenase [NAD(+)], cytoplasmic (Gpdh)
2. Tetradecanoyl-CoA + Glycerol 3-phosphate => Coenzyme A + LPA(14:0/0:0); enzyme: BcDNA.GH07066 (mino)
3. LPA(14:0/0:0) + Tetradecanoyl-CoA => Coenzyme A + PA(14:0/14:0); enzyme: 1-acyl-sn-glycerol-3-phosphate acyltransferase (Agpat1)
4. Transport: PA(14:0/14:0) [Mitochondrial Outer Membrane] => PA(14:0/14:0) [Mitochondrial Inner Membrane]
5. PA(14:0/14:0) + Cytidine triphosphate => CDP-DG(14:0/14:0) + Pyrophosphate; enzyme: Phosphatidate cytidylyltransferase (CdsA-RA); EC 2.7.7.41
6. CDP-DG(14:0/14:0) + Glycerol 3-phosphate => Cytidine monophosphate + PGP(14:0/14:0); enzyme: CDP-diacylglycerol--glycerol-3-phosphate 3-phosphatidyltransferase (PL D); EC 2.7.8.5
7. Water + PGP(14:0/14:0) => PG(14:0/14:0) + Phosphate; enzyme: Phosphatidylglycerophosphatase and protein-tyrosine phosphatase 1 (PTPMT1)
8. PG(14:0/14:0) + CDP-DG(18:1(9Z)/20:4(8Z,11Z,14Z,17Z)) => Cytidine monophosphate + CL(14:0/14:0/18:1(9Z)/20:4(8Z,11Z,14Z,17Z)); enzyme: Probable cardiolipin synthase (CMP-forming) (CLS)

Linked pathways:
Glycolysis via Dihydroxyacetone phosphate

Proteins:
Phosphatidate cytidylyltransferase (CdsA-RA, B6IDT4); BcDNA.GH07066 (mino, Q9Y137); 1-acyl-sn-glycerol-3-phosphate acyltransferase (Agpat1, Q9VYJ4); Glycerol-3-phosphate dehydrogenase [NAD(+)], cytoplasmic (Gpdh, Q9VML0); CDP-diacylglycerol--glycerol-3-phosphate 3-phosphatidyltransferase (PL D, Q9VE36); Phosphatidylglycerophosphatase and protein-tyrosine phosphatase 1 (PTPMT1, Q9VCI6); Probable cardiolipin synthase (CMP-forming) (CLS, Q9VBN4)

Metabolites:
CDP-DG(14:0/14:0); CDP-DG(18:1(9Z)/20:4(8Z,11Z,14Z,17Z)); CL(14:0/14:0/18:1(9Z)/20:4(8Z,11Z,14Z,17Z)); Coenzyme A; Cytidine monophosphate; Cytidine triphosphate; Dihydroxyacetone phosphate; Glycerol 3-phosphate; Hydrogen Ion; LPA(14:0/0:0); NAD; NADH; PA(14:0/14:0); PG(14:0/14:0); PGP(14:0/14:0); Phosphate; Pyrophosphate; Tetradecanoyl-CoA; Water